HS (PaulineGHG/aucomana): pyruvate fermentation to hexanol (engineered)
Organism: an organism or community that the file does not name
6 reactions and 10 genes.

1. pyruvate oxidoreductase
   2 an oxidized ferredoxin [iron-sulfur] cluster + pyruvate + CoA ⇌ acetyl-CoA + CO2 + 2 a reduced ferredoxin [iron-sulfur] cluster + H+  (cytosol)
   Genes: CP000802_1_1097

2. acetyl-CoA C-acyltransferase FadI
   2 acetyl-CoA ⇌ CoA + acetoacetyl-CoA  (cytosol)
   Genes: (CP000802_1_2355) or (CP000802_1_4068) or (CP000802_1_2482) or (CP000802_1_2986) or (CP000802_1_1479)

3. fatty oxidation complex, alpha subunit FadJ
   (S)-3-hydroxybutanoyl-CoA + NAD+ ⇌ acetoacetyl-CoA + NADH + H+  (cytosol)
   Genes: (CP000802_1_2481) or (CP000802_1_4069) or (CP000802_1_1477)

4. acetyl-CoA C-acyltransferase FadI
   butanoyl-CoA + acetyl-CoA ⇌ 3-oxohexanoyl-CoA + CoA  (cytosol)
   Genes: (CP000802_1_4068) or (CP000802_1_2482) or (CP000802_1_2355) or (CP000802_1_2986) or (CP000802_1_1479)

5. fatty oxidation complex, alpha subunit FadJ
   (S)-3-hydroxyhexanoyl-CoA + NAD+ ⇌ 3-oxohexanoyl-CoA + NADH + H+  (cytosol)
   Genes: (CP000802_1_2481) or (CP000802_1_4069) or (CP000802_1_1477)

6. (S)-3-hydroxybutanoyl-CoA dehydrogenase
   (S)-3-hydroxybutanoyl-CoA ⇌ H2O + crotonyl-CoA  (cytosol)
   Genes: (CP000802_1_4451) or (CP000802_1_2481)

Genes: CP000802_1_2355, CP000802_1_4068, CP000802_1_2482, CP000802_1_2986, CP000802_1_1479, CP000802_1_1097, CP000802_1_2481, CP000802_1_4069, CP000802_1_1477, CP000802_1_4451